AGORA2 Cutibacterium acnes HL078PA1: Drug metabolism
Organism: Cutibacterium acnes HL078PA1
171 reactions and 2 genes.

1. 1-hydroxy S-ibuprofen beta-glucuronidase
   1-hydroxy S-ibuprofen-glucuronide + H2O => 1-hydroxy S-ibuprofen + D-glucuronate + H+  (cytosol)
   Genes: 765071.3.858_56.peg

2. 1-OH-midazolam-glucuronide beta-glucuronidase
   1-OH-midazolam-glucuronide + H2O => 1-OH-midazolam + D-glucuronate  (cytosol)
   Genes: 765071.3.858_56.peg

3. 2-hydroxy-atorvastatin-acyl-glucuronide beta-glucuronidase
   2-hydroxy-atorvastatin-acyl-glucuronide + H2O => 2-hydroxy-atorvastatin-acid / ortho-hydroxy-atorvastatin acid + D-glucuronate + H+  (cytosol)
   Genes: 765071.3.858_56.peg

4. 2-hydroxy-atorvastatin-lactone-glucuronide beta-glucuronidase
   2-hydroxy-atorvastatin-lactone-glucuronide + H2O => 2-hydroxy-atorvastatin-lactone / ortho-hydroxy-atorvastatin lactone + D-glucuronate  (cytosol)
   Genes: 765071.3.858_56.peg

5. 2-hydroxy-S-ibuprofen beta-glucuronidase
   2-hydroxy S-ibuprofen-glucuronide + H2O => 2-hydroxy-S-ibuprofen + D-glucuronate + H+  (cytosol)
   Genes: 765071.3.858_56.peg

6. 2-Hydroxy Carbamazepine Glucuronide beta-glucuronidase
   2-Hydroxy Carbamazepine Glucuronide + H2O => 2-Hydroxycarbamazepine + D-glucuronate  (cytosol)
   Genes: 765071.3.858_56.peg

7. 2-Hydroxymetronidazole Glucuronide beta-glucuronidase
   2-Hydroxymetronidazole Glucuronide + H2O => 2-Hydroxymetronidazole + D-glucuronate  (cytosol)
   Genes: 765071.3.858_56.peg

8. 3-hydroxy S-ibuprofen beta-glucuronidase
   3-hydroxy S-ibuprofen-glucuronide + H2O => 3-hydroxy S-ibuprofen + D-glucuronate + H+  (cytosol)
   Genes: 765071.3.858_56.peg

9. 3-Hydroxy Carbamazepine Glucuronide beta-glucuronidase
   3-Hydroxy Carbamazepine Glucuronide + H2O => 3-Hydroxycarbamazepine + D-glucuronate  (cytosol)
   Genes: 765071.3.858_56.peg

10. 3-Hydroxydesloratadine Glucuronide beta-glucuronidase
   3-Hydroxydesloratadine Glucuronide + H2O => 3-Hydroxydesloratadine + D-glucuronate  (cytosol)
   Genes: 765071.3.858_56.peg

11. 3-Hydroxy N-Desethylamiodarone Glucuronide (3-Hydroxy_MDEA_Glc) (M15) beta-glucuronidase
   3-Hydroxy N-Desethylamiodarone Glucuronide (3-Hydroxy_MDEA_Glc) (M15) + H2O => 3-Hydroxy N-Desethylamiodarone (3-Hydroxy_MDEA) (M8) + D-glucuronate  (cytosol)
   Genes: 765071.3.858_56.peg

12. 3-Hydroxymorphinan O-Glucuronide beta-glucuronidase
   3-Hydroxymorphinan O-Glucuronide + H2O => 3-Hydroxymorphinan + D-glucuronate  (cytosol)
   Genes: 765071.3.858_56.peg

13. 4-Dehydroxytempol 1-O-Glucuronide beta-glucuronidase
   4-Dehydroxytempol 1-O-Glucuronide + H2O => 4-Dehydroxytempol + D-glucuronate + H+  (cytosol)
   Genes: 765071.3.858_56.peg

14. 4-OH-midazolam-glucuronide beta-glucuronidase
   4-OH-midazolam-glucuronide + H2O => 4-OH-midazolam + D-glucuronate  (cytosol)
   Genes: 765071.3.858_56.peg

15. 4-Hydroxydiclofenac Glucuronide beta-glucuronidase
   4-Hydroxydiclofenac Glucuronide + H2O => 4-Hydroxydiclofenac + D-glucuronate + H+  (cytosol)
   Genes: 765071.3.858_56.peg

16. 4-Hydroxybenzyl Ketoprofen Glucuronide beta-glucuronidase
   4-Hydroxybenzyl Ketoprofen Glucuronide + H2O => 4-Hydroxybenzyl Ketoprofen + D-glucuronate + H+  (cytosol)
   Genes: 765071.3.858_56.peg

17. 4-Hydroxy Levamisole Glucuronide beta-glucuronidase
   4-Hydroxy Levamisole Glucuronide + H2O => 4-Hydroxy Levamisole (M1) + D-glucuronate  (cytosol)
   Genes: 765071.3.858_56.peg

18. 4-Hydroxymethamphetamine Glucuronide beta-glucuronidase
   4-Hydroxymethamphetamine Glucuronide + H2O => 4-Hydroxymethamphetamine + D-glucuronate + H+  (cytosol)
   Genes: 765071.3.858_56.peg

19. 4-Hydroxypropranolol Glucuronide beta-glucuronidase
   4-Hydroxypropranolol Glucuronide + H2O => 4-Hydroxypropanolol + D-glucuronate  (cytosol)
   Genes: 765071.3.858_56.peg

20. 4-Hydroxy Triazolam Glucuronide beta-glucuronidase
   4-Hydroxy Triazolam Glucuronide + H2O => 4-Hydroxytriazolam + D-glucuronate  (cytosol)
   Genes: 765071.3.858_56.peg

21. 4-Hydroxyvoriconazole Glucuronide beta-glucuronidase
   4-Hydroxyvoriconazole Glucuronide + H2O => 4-Hydroxyvoriconazole + D-glucuronate + H+  (cytosol)
   Genes: 765071.3.858_56.peg

22. 5-hydroxy-fluvastatin-glucuronide beta-glucuronidase
   5-hydroxy-fluvastatin-glucuronide + H2O => 5-hydroxy-fluvastatin + D-glucuronate  (cytosol)
   Genes: 765071.3.858_56.peg

23. 5-Hydroxy-Sulfapyridine-O-Glucuronide beta-glucuronidase
   5-Hydroxy-Sulfapyridine-O-Glucuronide + H2O => 5-Hydroxy-Sulfapyridine + D-glucuronate + H+  (cytosol)
   Genes: 765071.3.858_56.peg

24. 6-beta-OH-gliclazide-glucuronide beta-glucuronidase
   6-beta-OH-gliclazide-glucuronide + H2O => 6-beta-OH-gliclazide + D-glucuronate  (cytosol)
   Genes: 765071.3.858_56.peg

25. 6-hydroxy-fluvastatin-glucuronide beta-glucuronidase
   6-hydroxy-fluvastatin-glucuronide + H2O => 6-hydroxy-fluvastatin + D-glucuronate  (cytosol)
   Genes: 765071.3.858_56.peg

26. 7-beta-OH-gliclazide beta-glucuronidase
   7-beta-OH-gliclazide-glucuronide + H2O => 7-beta-OH-gliclazide + D-glucuronate  (cytosol)
   Genes: 765071.3.858_56.peg

27. 7-hydroxy-Efavirenz Glucuronide beta-glucuronidase
   7-hydroxy-Efavirenz Glucuronide + H2O => 7-hydroxy-Efavirenz + D-glucuronate + H+  (cytosol)
   Genes: 765071.3.858_56.peg

28. 8 14-Dihydroxyefavirenz Glucuronide beta-glucuronidase
   8,14-Dihydroxyefavirenz Glucuronide + H2O => 8,14-Dihydroxyefavirenz + D-glucuronate + H+  (cytosol)
   Genes: 765071.3.858_56.peg

29. 8-hydroxy-Efavirenz Glucuronide beta-glucuronidase
   8-hydroxy-Efavirenz Glucuronide + H2O => 8-hydroxy-Efavirenz + D-glucuronate + H+  (cytosol)
   Genes: 765071.3.858_56.peg

30. Acetaminophen glucuronide beta-glucuronidase
   Acetaminophen glucuronide + H2O => acetaminophen/ paracetamol + D-glucuronate  (cytosol)
   Genes: 765071.3.858_56.peg

31. Acetaminophen Glucuronide beta-glucuronidase
   Acetaminophen Glucuronide + H2O => acetaminophen/ paracetamol + D-glucuronate  (cytosol)
   Genes: 765071.3.858_56.peg

32. Acetyl 4-Aminobenzoylglycine Glucuronide beta-glucuronidase
   Acetyl 4-Aminobenzoylglycine Glucuronide + H2O => Acetyl 4-Aminobenzoylglycine + D-glucuronate  (cytosol)
   Genes: 765071.3.858_56.peg

33. 4-Hydroxyalprazolam Glucuronide beta-glucuronidase
   4-Hydroxyalprazolam Glucuronide + H2O => 4-Hydroxyalprazolam + D-glucuronate  (cytosol)
   Genes: 765071.3.858_56.peg

34. Alpha-Hydroxyalprazolam Glucuronide beta-glucuronidase
   Alpha-Hydroxyalprazolam Glucuronide + H2O => Alpha-Hydroxyalprazolam + D-glucuronate  (cytosol)
   Genes: 765071.3.858_56.peg

35. Desmethylalfentanil Glucuronide (AM14 Glucuronide) beta-glucuronidase
   Desmethylalfentanil Glucuronide (AM14 Glucuronide) + H2O => Desmethylalfentanil (AM14) + D-glucuronate + H+  (cytosol)
   Genes: 765071.3.858_56.peg

36. AM1c-glucuronide (cyclosporine) beta-glucuronidase
   AM1c-glucuronide (cyclosporine) + H2O => AM1c (cyclosporine) + D-glucuronate  (cytosol)
   Genes: 765071.3.858_56.peg

37. N-(4-Hydroxyphenyl)Propanamide Glucuronide (AM5 Glucuronide) beta-glucuronidase
   N-(4-Hydroxyphenyl)Propanamide Glucuronide (AM5 Glucuronide) + H2O => N-(4-Hydroxyphenyl)Propanamide (AM5) + D-glucuronate + H+  (cytosol)
   Genes: 765071.3.858_56.peg

38. Desmethylnoralfentanil Glucuronide (AM6 Glucuronide) beta-glucuronidase
   Desmethylnoralfentanil Glucuronide (AM6 Glucuronide) + H2O => Desmethylnoralfentanil (AM6) + D-glucuronate + H+  (cytosol)
   Genes: 765071.3.858_56.peg

39. Carboxylamiodarone Glucuronide (M19) beta-glucuronidase
   Carboxylamiodarone Glucuronide (M19) + H2O => Carboxylamiodarone (M12) + D-glucuronate + H+  (cytosol)
   Genes: 765071.3.858_56.peg

40. Amiodarone Glucuronide (M16) beta-glucuronidase
   Amiodarone Glucuronide (M16) + H2O => Amiodarone + D-glucuronate + H+  (cytosol)
   Genes: 765071.3.858_56.peg

41. Amantadine M6 Glucuronide beta-glucuronidase
   Amantadine M6 Glucuronide + H2O => Oxidation Product Of M3 M6 + D-glucuronate  (cytosol)
   Genes: 765071.3.858_56.peg

42. 4-Aminobenzoylglycine Glucuronide beta-glucuronidase
   4-Aminobenzoylglycine Glucuronide + H2O => 4-Aminobenzoylglycine + D-glucuronate  (cytosol)
   Genes: 765071.3.858_56.peg

43. atorvastatin-acyl-glucuronide / G2 beta-glucuronidase
   atorvastatin-acyl-glucuronide / G2 => atorvastatin-lactone + D-glucuronate  (cytosol)
   Genes: 765071.3.858_56.peg

44. atorvastatin-ether-glucuronide -G1 beta-glucuronidase
   atorvastatin-ether-glucuronide -G1 + 2 H2O => atorvastatin-acid + 2 D-glucuronate  (cytosol)
   Genes: 765071.3.858_56.peg

45. atorvastatin-lactone-ether-glucuronide / G3 beta-glucuronidase
   atorvastatin-lactone-ether-glucuronide / G3 + H2O => atorvastatin-lactone + D-glucuronate  (cytosol)
   Genes: 765071.3.858_56.peg

46. Bis-(P-Hydroxy-Phenyl)-Pyridyl-2-Methane Glucuronide beta-glucuronidase
   Bis-(P-Hydroxy-Phenyl)-Pyridyl-2-Methane Glucuronide + H2O => (Bis-(P-Hydroxyphenyl)-Pyridyl-2-Methane + D-glucuronate + H+  (cytosol)
   Genes: 765071.3.858_56.peg

47. BILR M10 beta-glucuronidase
   BILR M10 + H2O => BILR 355 + D-glucuronate + H+  (cytosol)
   Genes: 765071.3.858_56.peg

48. BILR M12 beta-glucuronidase
   BILR M12 + H2O => BILR M7 + D-glucuronate + H+  (cytosol)
   Genes: 765071.3.858_56.peg

49. BILR M15 beta-glucuronidase
   BILR M15 + H2O => BILR M14 + D-glucuronate + H+  (cytosol)
   Genes: 765071.3.858_56.peg

50. BILR M16 beta-glucuronidase
   BILR M16 + H2O => BILR 355 + D-glucuronate + H+  (cytosol)
   Genes: 765071.3.858_56.peg

51. Bosentan Glucuronide beta-glucuronidase
   Bosentan Glucuronide + H2O => Bosentan + D-glucuronate + H+  (cytosol)
   Genes: 765071.3.858_56.peg

52. Benzoic Acid Glucuronide beta-glucuronidase
   Benzoic Acid Glucuronide + H2O => benzoate + D-glucuronate + H+  (cytosol)
   Genes: 765071.3.858_56.peg

53. S-carboxy ibuprofen beta-glucuronidase
   S-carboxy ibuprofen glucuronide + H2O => S-carboxy ibuprofen + D-glucuronate + H+  (cytosol)
   Genes: 765071.3.858_56.peg

54. Carbamazepine Glucuronide beta-glucuronidase
   Carbamazepine Glucuronide + H2O => Carbamazepine + D-glucuronate  (cytosol)
   Genes: 765071.3.858_56.peg

55. CD6168 Glucuronide beta-glucuronidase
   CD6168 Glucuronide + H2O => CD6168 + D-glucuronate + 2 H+  (cytosol)
   Genes: 765071.3.858_56.peg

56. Chloramphenicol 3-Glucuronide beta-glucuronidase
   Chloramphenicol 3-Glucuronide + H2O => Chloramphenicol + D-glucuronate  (cytosol)
   Genes: 765071.3.858_56.peg

57. Carboxycelecoxib Glucuronide beta-glucuronidase
   Carboxycelecoxib Glucuronide + H2O => Carboxycelecoxib + D-glucuronate + H+  (cytosol)
   Genes: 765071.3.858_56.peg

58. Celecoxib Glucuronide beta-glucuronidase
   Celecoxib Glucuronide + H2O => Celecoxib + D-glucuronate  (cytosol)
   Genes: 765071.3.858_56.peg

59. Clopidogrel Acyl-Beta-D-Glucuronide beta-glucuronidase
   Clopidogrel Acyl-Beta-D-Glucuronide + H2O => Clopidogrel Carboxylic Acid + D-glucuronate  (cytosol)
   Genes: 765071.3.858_56.peg

60. cerivastatin-M1-glucuronide beta-glucuronidase
   cerivastatin-M1-glucuronide + H2O => cerivastatin-M1 + D-glucuronate  (cytosol)
   Genes: 765071.3.858_56.peg

61. cerivastatin-M23-glucuronide beta-glucuronidase
   cerivastatin-M23-glucuronide + H2O => cerivastatin-M23 + D-glucuronate  (cytosol)
   Genes: 765071.3.858_56.peg

62. Deaminated Amiodarone Glucuronide (M14) beta-glucuronidase
   Deaminated Amiodarone Glucuronide (M14) + H2O => Deaminated Amiodarone (M5) + D-glucuronate  (cytosol)
   Genes: 765071.3.858_56.peg

63. Diclofenac Acyl Glucuronide beta-glucuronidase
   Diclofenac Acyl Glucuronide + H2O => Diclofenac + D-glucuronate + H+  (cytosol)
   Genes: 765071.3.858_56.peg

64. Di-N-Desethylamiodarone Glucuronide Conjugate (DDEA_Glc) beta-glucuronidase
   Di-N-Desethylamiodarone Glucuronide Conjugate (DDEA_Glc) + H2O => Di-N-Desethylamiodarone (DDEA) + D-glucuronate  (cytosol)
   Genes: 765071.3.858_56.peg

65. Desmethylastemozole Glucuronide beta-glucuronidase
   Desmethylastemozole Glucuronide + H2O => Desmethylastemizole + D-glucuronate  (cytosol)
   Genes: 765071.3.858_56.peg

66. Cytidine Deaminase (Gemcitabine)
   Gemcitabine + H2O + H+ => 2,2-Difluorodeoxyuridine + Ammonium  (cytosol)
   Genes: 765071.3.2359.peg

67. Digoxin 16-Glucuronide beta-glucuronidase
   Digoxin 16-Glucuronide + H2O => Digoxin + D-glucuronate + H+  (cytosol)
   Genes: 765071.3.858_56.peg

68. Deleobuvir Glucuronide beta-glucuronidase
   Deleobuvir Glucuronide + H2O => Deleobuvir + D-glucuronate + 2 H+  (cytosol)
   Genes: 765071.3.858_56.peg

69. Donepezil Metabolite M11 beta-glucuronidase
   Donepezil Metabolite M11 + H2O => 6-O-Desmethyldonepezil + D-glucuronate  (cytosol)
   Genes: 765071.3.858_56.peg

70. Donepezil Metabolite M12 beta-glucuronidase
   Donepezil Metabolite M12 + H2O => 5-O-Desmethyl Donepezil + D-glucuronate  (cytosol)
   Genes: 765071.3.858_56.peg

71. Donepezil Metabolite M13 beta-glucuronidase
   Donepezil Metabolite M13 + H2O => Donepezil Metabolite M9 + D-glucuronate  (cytosol)
   Genes: 765071.3.858_56.peg

72. Donepezil Metabolite M14 beta-glucuronidase
   Donepezil Metabolite M14 + H2O => Donepezil Metabolite M9 + D-glucuronate  (cytosol)
   Genes: 765071.3.858_56.peg

73. Etravarine Dihydroxylated Glucuronide beta-glucuronidase
   Etravarine Dihydroxylated Glucuronide + H2O => Etravarine Dihydroxylated (M4, M5, M6) + D-glucuronate + H+  (cytosol)
   Genes: 765071.3.858_56.peg

74. Dihydroxyvoriconazole Glucuronide beta-glucuronidase
   Dihydroxyvoriconazole Glucuronide + H2O => Dihydroxyvoriconazole + D-glucuronate + H+  (cytosol)
   Genes: 765071.3.858_56.peg

75. Dextrorphan O-Glucuronide beta-glucuronidase
   Dextrorphan O-Glucuronide + H2O => Dextrorphan + D-glucuronate + H+  (cytosol)
   Genes: 765071.3.858_56.peg

76. Efavirenz Glucuronide beta-glucuronidase
   Efavirenz Glucuronide + H2O => Efavirenz + D-glucuronate + H+  (cytosol)
   Genes: 765071.3.858_56.peg

77. Eltrombopag Glucuronide (M2) beta-glucuronidase
   Eltrombopag Glucuronide (M2) + H2O => Eltrombopag + D-glucuronate + H+  (cytosol)
   Genes: 765071.3.858_56.peg

78. Eltrombopag M4 (Glucuronide Conjugate) beta-glucuronidase
   Eltrombopag M4 (Glucuronide Conjugate) + H2O => D-glucuronate + H+ + Sb_Y (Intermediate Of M4)  (cytosol)
   Genes: 765071.3.858_56.peg

79. Estradiol-17-glucuronide beta-glucuronidase
   17beta-estradiol 3-glucosiduronic acid + H2O => Estradiol c + D-glucuronate + H+  (cytosol)
   Genes: 765071.3.858_56.peg

80. Estriol-16-glucuronide beta-glucuronidase
   16-Glucuronide-estriol + H2O => Estriol c + D-glucuronate + H+  (cytosol)
   Genes: 765071.3.858_56.peg

81. Estrone-3-glucuronide beta-glucuronidase
   estrone 3-glucosiduronic acid + H2O => Estrone cytosol + D-glucuronate + H+  (cytosol)
   Genes: 765071.3.858_56.peg

82. Ezetimibe Glucuronide beta-glucuronidase
   Ezetimibe Glucuronide + H2O => Ezetimibe + D-glucuronate  (cytosol)
   Genes: 765071.3.858_56.peg

83. fluvstatin-glucuronide beta-glucuronidase
   fluvstatin-glucuronide + H2O => fluvastatin + D-glucuronate  (cytosol)
   Genes: 765071.3.858_56.peg

84. des-isopropyl-dihydro-fluvastatin-tetranor-glucuronide beta-glucuronidase
   des-isopropyl-dihydro-fluvastatin-tetranor-glucuronide + H2O => des-isopropyl-dihydro-fluvastatin-tetranor + D-glucuronate  (cytosol)
   Genes: 765071.3.858_56.peg

85. Galantamine Glucuronide beta-glucuronidase
   Galantamine Glucuronide + H2O => D-glucuronate + Galantamine  (cytosol)
   Genes: 765071.3.858_56.peg

86. Gemfibrozil 1-O-Beta-Glucuronide beta-glucuronidase
   Gemfibrozil 1-O-Beta-Glucuronide + H2O => D-glucuronate + Gemfibrozil + H+  (cytosol)
   Genes: 765071.3.858_56.peg

87. M3 Glucuronide beta-glucuronidase
   M3 Glucuronide + H2O => D-glucuronate + Gemfibrozil M3 (Benzoic Acid Metabolite) + H+  (cytosol)
   Genes: 765071.3.858_56.peg

88. M2 Glucuronide beta-glucuronidase
   M2 Glucuronide + H2O => D-glucuronate + Gemfibrozil M2 (Benzyl Alcohol Metabolite) + H+  (cytosol)
   Genes: 765071.3.858_56.peg

89. M1 Glucuronide beta-glucuronidase
   M1 Glucuronide + H2O => D-glucuronate + Gemfibrozil M1 (4-Ring Hydroxylated Metabolite) + H+  (cytosol)
   Genes: 765071.3.858_56.peg

90. glucuronide-thiomethyl-acetaminophen conjugate beta-glucuronidase
   glucuronide-thiomethyl-acetaminophen conjugate + H2O => D-glucuronate + thiomethyl-conjugate-acetaminophen  (cytosol)
   Genes: 765071.3.858_56.peg

91. Hesperetin 3 7-Diglucuronide beta-glucuronidase
   H2O + Hesperetin 3,7-Diglucuronide => D-glucuronate + Hesperetin 7-O-Glucuronide (Aglycone Of Hesperidin)  (cytosol)
   Genes: 765071.3.858_56.peg

92. Hesperetin 7-O-Glucuronide (Aglycone Of Hesperidin) beta-glucuronidase
   H2O + Hesperetin 7-O-Glucuronide (Aglycone Of Hesperidin) => D-glucuronate + Hesperetin  (cytosol)
   Genes: 765071.3.858_56.peg

93. Hesperetin 3 7-Diglucuronide beta-glucuronidase
   H2O + Hesperetin 3,7-Diglucuronide => D-glucuronate + Hesperetin 3-O-Glucuronide (Aglycone Of Hesperidin)  (cytosol)
   Genes: 765071.3.858_56.peg

94. Hesperetin 3-O-Glucuronide (Aglycone Of Hesperidin) beta-glucuronidase
   H2O + Hesperetin 3-O-Glucuronide (Aglycone Of Hesperidin) => D-glucuronate + Hesperetin  (cytosol)
   Genes: 765071.3.858_56.peg

95. Hesperetin 3-O-Glucuronide 7-Sulfate beta-glucuronidase
   H2O + Hesperetin 3-O-Glucuronide 7-Sulfate => D-glucuronate + H+ + Hesperetin 7-O-Sulfate  (cytosol)
   Genes: 765071.3.858_56.peg

96. Hesperetin 7-O-Glucuronide 3-Sulfate beta-glucuronidase
   H2O + Hesperetin 7-O-Glucuronide 3-Sulfate => D-glucuronate + H+ + Hesperetin 3-O-Sulfate  (cytosol)
   Genes: 765071.3.858_56.peg

97. ibuprofen acyl glucuronide beta-glucuronidase
   H2O + ibuprofen acyl glucuronide => D-glucuronate + H+ + ibuprofen-S  (cytosol)
   Genes: 765071.3.858_56.peg

98. Indomethacin Glucuronide beta-glucuronidase
   H2O + Indomethacin Glucuronide => D-glucuronate + H+ + Indomethacin  (cytosol)
   Genes: 765071.3.858_56.peg

99. Indanyl Glucuronide M1 beta-glucuronidase
   H2O + Indanyl Glucuronide M1 => D-glucuronate + H+ + Indinavir  (cytosol)
   Genes: 765071.3.858_56.peg

100. Isosorbide 5-Mononitrate 2-Beta-D-Glucuronide beta-glucuronidase
   H2O + Isosorbide 5-Mononitrate 2-Beta-D-Glucuronide => D-glucuronate + Isosorbide 5-Mononitrate  (cytosol)
   Genes: 765071.3.858_56.peg

101. Ketoprofen Glucuronide beta-glucuronidase
   H2O + Ketoprofen Glucuronide => D-glucuronate + H+ + Ketoprofen (2-(3-Benzoylphenyl)Propionic Acid)  (cytosol)
   Genes: 765071.3.858_56.peg

102. Losartan-N1-glucuronide beta-glucuronidase
   H2O + Losartan-N1-glucuronide => D-glucuronate + H+ + Losartan  (cytosol)
   Genes: 765071.3.858_56.peg

103. Losartan-M4 (glucuronide derivative) beta-glucuronidase
   H2O + Losartan-M4 (glucuronide derivative) => D-glucuronate + H+ + Losartan-E3174/ losartan-M6  (cytosol)
   Genes: 765071.3.858_56.peg

104. Losartan-N2-glucuronide / Losartan-M7 beta-glucuronidase
   H2O + Losartan-N2-glucuronide / Losartan-M7 => D-glucuronate + H+ + Losartan  (cytosol)
   Genes: 765071.3.858_56.peg

105. Midazolam-glucuronide beta-glucuronidase
   H2O + Midazolam-Glucuronide => D-glucuronate + H+ + Midazolam  (cytosol)
   Genes: 765071.3.858_56.peg

106. Midazolam Glucuronide beta-glucuronidase
   H2O + Midazolam Glucuronide => D-glucuronate + Midazolam  (cytosol)
   Genes: 765071.3.858_56.peg

107. Misonidazole Glucuronide beta-glucuronidase
   H2O + Misonidazole Glucuronide => D-glucuronate + Misonidazole  (cytosol)
   Genes: 765071.3.858_56.peg

108. Morphine 3-Glucuronide beta-glucuronidase
   H2O + Morphine 3-Glucuronide => D-glucuronate + H+ + Morphine  (cytosol)
   Genes: 765071.3.858_56.peg

109. Morphine 6-Glucuronide beta-glucuronidase
   H2O + Morphine 6-Glucuronide => D-glucuronate + H+ + Morphine  (cytosol)
   Genes: 765071.3.858_56.peg

110. Metronidazole Beta-D-Glucuronide beta-glucuronidase
   H2O + Metronidazole Beta-D-Glucuronide => D-glucuronate + Metronidazole  (cytosol)
   Genes: 765071.3.858_56.peg

111. Nisoldipine (M5) Glucuronide beta-glucuronidase
   H2O + Nisoldipine (M5) Glucuronide => D-glucuronate + H+ + Nisoldipine (M5)  (cytosol)
   Genes: 765071.3.858_56.peg

112. Norverapamil Glucuronide beta-glucuronidase
   H2O + H+ + Norverapamil Glucuronide => D-glucuronate + Norverapamil  (cytosol)
   Genes: 765071.3.858_56.peg

113. N-Hydroxylated Phenacetin Glucuronide beta-glucuronidase
   N-Hydroxylated Phenacetin Glucuronide + H2O => N-Hydroxylated Phenacetin + D-glucuronate  (cytosol)
   Genes: 765071.3.858_56.peg

114. O-Desmethylepigalantamine Glucuronide beta-glucuronidase
   H2O + O-Desmethylepigalantamine Glucuronide => D-glucuronate + O-Desmethylepigalantamine  (cytosol)
   Genes: 765071.3.858_56.peg

115. O-Desmethylgalantamine Glucuronide beta-glucuronidase
   H2O + O-Desmethylgalantamine Glucuronide => D-glucuronate + O-Desmethylgalantamine  (cytosol)
   Genes: 765071.3.858_56.peg

116. Etravarine Monohydroxylated Glucuronide (M7) beta-glucuronidase
   H2O + Etravarine Monohydroxylated Glucuronide (M7) => D-glucuronate + H+ + Etravarine Monohydroxylated (M1, M2, M3)  (cytosol)
   Genes: 765071.3.858_56.peg

117. Phenobarbital O-Glucuronide beta-glucuronidase
   H2O + Phenobarbital O-Glucuronide => D-glucuronate + P-Hydroxyphenobarbital  (cytosol)
   Genes: 765071.3.858_56.peg

118. 3-(3-Hydroxyphenyl)Propionate Glucuronide beta-glucuronidase
   H2O + 3-(3-Hydroxyphenyl)Propionate Glucuronide => D-glucuronate + p-hydroxyphenylpropionic acid  (cytosol)
   Genes: 765071.3.858_56.peg

119. Phenacetin Glucuronide beta-glucuronidase
   H2O + Phenacetin Glucuronide => N-Hydroxylated Phenacetin + D-glucuronate  (cytosol)
   Genes: 765071.3.858_56.peg

120. Probenecid Acyl Beta-D-Glucuronide beta-glucuronidase
   H2O + Probenecid Acyl Beta-D-Glucuronide => D-glucuronate + H+ + Probenecid  (cytosol)
   Genes: 765071.3.858_56.peg

121. Prontosil Glucuronide beta-glucuronidase
   H2O + Prontosil Glucuronide => D-glucuronate + Prontosil  (cytosol)
   Genes: 765071.3.858_56.peg

122. Propranolol Glucuronide beta-glucuronidase
   H2O + Propranolol Glucuronide => D-glucuronate + Propranolol  (cytosol)
   Genes: 765071.3.858_56.peg

123. Paroxetine Mii Glucuronide beta-glucuronidase
   H2O + Paroxetine Mii Glucuronide => D-glucuronate + H+ + Paroxetine Mii  (cytosol)
   Genes: 765071.3.858_56.peg

124. Paroxetine Mi Glucuronide beta-glucuronidase
   H2O + Paroxetine Mi Glucuronide => D-glucuronate + H+ + Paroxetine Mi  (cytosol)
   Genes: 765071.3.858_56.peg

125. pitavastatin-glucuronide beta-glucuronidase
   2 H2O + pitavastatin-glucuronide => 2 D-glucuronate + 2 H+ + pitavastatin  (cytosol)
   Genes: 765071.3.858_56.peg

126. pravastatin glucuronide beta-glucuronidase
   H2O + pravastatin glucuronide => D-glucuronate + pravastatin  (cytosol)
   Genes: 765071.3.858_56.peg

127. Lactam N-Glucuronide Of R406 beta-glucuronidase
   H2O + Lactam N-Glucuronide Of R406 => D-glucuronate + H+ + R406  (cytosol)
   Genes: 765071.3.858_56.peg

128. Glucuronide R529 beta-glucuronidase
   H2O + Glucuronide R529 => D-glucuronate + H+ + R529  (cytosol)
   Genes: 765071.3.858_56.peg

129. Regorafenib-glucuronide beta-glucuronidase
   H2O + regorafenib-N-ß-glucuronide => D-glucuronate + H+ + Regorafenib  (cytosol)
   Genes: 765071.3.858_56.peg

130. Repaglinide Acyl-Beta-D-Glucuronide beta-glucuronidase
   H2O + Repaglinide Acyl-Beta-D-Glucuronide => D-glucuronate + H+ + Repaglinide  (cytosol)
   Genes: 765071.3.858_56.peg

131. SKF 104557 Carbamyl Glucuronide beta-glucuronidase
   H2O + SKF 104557 Carbamyl Glucuronide => CO2 + D-glucuronate + H+ + SKF 104557 (N-Despropyl Ropinirole)  (cytosol)
   Genes: 765071.3.858_56.peg

132. SKF 96990 Glucuronide beta-glucuronidase
   H2O + SKF 96990 Glucuronide => D-glucuronate + SKF 96990  (cytosol)
   Genes: 765071.3.858_56.peg

133. SKF 89124 Glucuronide beta-glucuronidase
   H2O + SKF 89124 Glucuronide => D-glucuronate + Hydroxy Ropinirole  (cytosol)
   Genes: 765071.3.858_56.peg

134. rosuvastatin-glucuronide beta-glucuronidase
   2 H2O + rosuvastatin-glucuronide => 2 D-glucuronate + 2 H+ + rosuvastatin  (cytosol)
   Genes: 765071.3.858_56.peg

135. R-6-Hydroxywarfarin Glucuronate beta-glucuronidase
   R-6-Hydroxywarfarin Glucuronate + H2O => R-6-Hydroxywarfarin + D-glucuronate + 2 H+  (cytosol)
   Genes: 765071.3.858_56.peg

136. R-7-Hydroxy Warfarin Glucuronate beta-glucuronidase
   R-7-Hydroxy Warfarin Glucuronate + H2O => R-7-Hydroxywarfarin + D-glucuronate + 2 H+  (cytosol)
   Genes: 765071.3.858_56.peg

137. R-8-Hydroxywarfarin Glucuronate beta-glucuronidase
   R-8-Hydroxywarfarin Glucuronate + H2O => R-8-Hydroxywarfarin + D-glucuronate + 2 H+  (cytosol)
   Genes: 765071.3.858_56.peg

138. SCH 488128 beta-glucuronidase
   H2O + SCH 488128 => Ezetimibe + D-glucuronate  (cytosol)
   Genes: 765071.3.858_56.peg

139. SCH 57871 Glucuronide beta-glucuronidase
   H2O + SCH 57871 Glucuronide => D-glucuronate + SCH 57871  (cytosol)
   Genes: 765071.3.858_56.peg

140. Nw 1689 Acyl Glucuronide beta-glucuronidase
   H2O + Nw 1689 Acyl Glucuronide => D-glucuronate + H+ + Nw 1689 (N-Dealkylated Safinamide)  (cytosol)
   Genes: 765071.3.858_56.peg

141. Sulfathiazole Glucuronide beta-glucuronidase
   H2O + Sulfathiazole Glucuronide => D-glucuronate + Sulfathiazole  (cytosol)
   Genes: 765071.3.858_56.peg

142. simvastatin-acyl-glucuronide beta-glucuronidase
   H2O + simvastatin-acyl-glucuronide => D-glucuronate + H+ + simvastatin dihydroxy acid form  (cytosol)
   Genes: 765071.3.858_56.peg

143. 2-Sulfamoylacetylphenol Glucuronide beta-glucuronidase
   H2O + 2-Sulfamoylacetylphenol Glucuronide => D-glucuronate + H+ + 2-Sulfamoylacetylphenol  (cytosol)
   Genes: 765071.3.858_56.peg

144. SN38 glucuronide beta-glucuronidase
   H2O + SN38 glucuronide => D-glucuronate + H+ + SN-38  (cytosol)
   Genes: 765071.3.858_56.peg

145. Sulfinpyrazone Glucuronide beta-glucuronidase
   H2O + Sulfinpyrazone Glucuronide => D-glucuronate + Sulfinpyrazone  (cytosol)
   Genes: 765071.3.858_56.peg

146. Sulfinpyrazone Sulfone Glucuronide beta-glucuronidase
   H2O + Sulfinpyrazone Sulfone Glucuronide => D-glucuronate + Sulfinpyrazone Sulfone  (cytosol)
   Genes: 765071.3.858_56.peg

147. Sitagliptin M3 (Ether Glucuronide Conjugate Of A Hydroxylated Derivative) beta-glucuronidase
   H2O + Sitagliptin M3 (Ether Glucuronide Conjugate Of A Hydroxylated Derivative) => D-glucuronate + Sitagliptin  (cytosol)
   Genes: 765071.3.858_56.peg

148. Sitagliptin M4 (N-Carbomyl Glucuronide Conjugate) beta-glucuronidase
   H2O + H+ + Sitagliptin M4 (N-Carbomyl Glucuronide Conjugate) => CO2 + D-glucuronate + Sitagliptin  (cytosol)
   Genes: 765071.3.858_56.peg

149. S-4-Hydroxywarfarin Glucuronate beta-glucuronidase
   S-4-Hydroxywarfarin Glucuronate + H2O => S-4-Hydroxywarfarin + D-glucuronate + 2 H+  (cytosol)
   Genes: 765071.3.858_56.peg

150. S-6-Hydroxywarfarin Glucuronate beta-glucuronidase
   S-6-Hydroxywarfarin Glucuronate + H2O => S-6-Hydroxywarfarin + D-glucuronate + 2 H+  (cytosol)
   Genes: 765071.3.858_56.peg

151. N-(2-Methyl-3-Chlorophenyl)-Anthranilic Acid beta-glucuronidase
   H2O + N-(2-Methyl-3-Chlorophenyl)-Anthranilic Acid => D-glucuronate + H+ + Tolfenamic Acid  (cytosol)
   Genes: 765071.3.858_56.peg

152. Troglitazone Glucuronide beta-glucuronidase
   H2O + Troglitazone Glucuronide => D-glucuronate + Troglitazone  (cytosol)
   Genes: 765071.3.858_56.peg

153. N-(2-Hydroxymethyl-3-Chlorophenyl)-Anthranilic Acid beta-glucuronidase
   H2O + N-(2-Hydroxymethyl-3-Chlorophenyl)-Anthranilic Acid => D-glucuronate + H+ + Tolfenamic Acid 2  (cytosol)
   Genes: 765071.3.858_56.peg

154. N-(2-Hydroxymethyl-3-Chloro-4-Hydroxyphenyl)-Anthranilic Acid beta-glucuronidase
   H2O + N-(2-Hydroxymethyl-3-Chloro-4-Hydroxyphenyl)-Anthranilic Acid => D-glucuronate + H+ + Tolfenamic Acid 2A  (cytosol)
   Genes: 765071.3.858_56.peg

155. N-(2-Formyl-3-Chlorophenyl) Anthranilic Acid beta-glucuronidase
   H2O + N-(2-Formyl-3-Chlorophenyl) Anthranilic Acid => D-glucuronate + H+ + Tolfenamic Acid 3  (cytosol)
   Genes: 765071.3.858_56.peg

156. Tolfenamic Acid M4A beta-glucuronidase
   H2O + Tolfenamic Acid M4A => D-glucuronate + H+ + Tolfenamic Acid 1A  (cytosol)
   Genes: 765071.3.858_56.peg

157. N-(2-Methyl-3- Chloro-4-Hydroxyphenyl)-Anthranilic Acid beta-glucuronidase
   H2O + N-(2-Methyl-3- Chloro-4-Hydroxyphenyl)-Anthranilic Acid => D-glucuronate + H+ + Tolfenamic Acid 1A  (cytosol)
   Genes: 765071.3.858_56.peg

158. Tolfenamic Acid M5A beta-glucuronidase
   H2O + Tolfenamic Acid M5A => D-glucuronate + Tolfenamic Acid 1B  (cytosol)
   Genes: 765071.3.858_56.peg

159. Tolfenamic Acid M5B beta-glucuronidase
   H2O + Tolfenamic Acid M5B => D-glucuronate + N-(2-Methyl-3-Chloro-5-Hydroxyphenyl)-Anthranilic Acid  (cytosol)
   Genes: 765071.3.858_56.peg

160. N-(2-Methyl-3-Chloro-5-Hydroxyphenyl)-Anthranilic Acid beta-glucuronidase
   H2O + N-(2-Methyl-3-Chloro-5-Hydroxyphenyl)-Anthranilic Acid => D-glucuronate + H+ + Tolfenamic Acid 1B  (cytosol)
   Genes: 765071.3.858_56.peg

161. N-(2-Carboxy-3-Chlorophenyl)-Anthranilic Acid beta-glucuronidase
   H2O + N-(2-Carboxy-3-Chlorophenyl)-Anthranilic Acid => D-glucuronate + H+ + Tolfenamic Acid 4  (cytosol)
   Genes: 765071.3.858_56.peg

162. N-(2-Methyl-3-Chloro-4-Metoxyphenyl)-Anthranilic Acid beta-glucuronidase
   H2O + N-(2-Methyl-3-Chloro-4-Metoxyphenyl)-Anthranilic Acid => D-glucuronate + H+ + Tolfenamic Acid 1X  (cytosol)
   Genes: 765071.3.858_56.peg

163. Telmisartan Glucuronide beta-glucuronidase
   H2O + Telmisartan Glucuronide => D-glucuronate + H+ + Telmisartan  (cytosol)
   Genes: 765071.3.858_56.peg

164. Tolcapone N-Acetyl Amino Glucuronide beta-glucuronidase
   H2O + Tolcapone N-Acetyl Amino Glucuronide => D-glucuronate + Tolcapone N-Acetyl Amino Metabolite  (cytosol)
   Genes: 765071.3.858_56.peg

165. Tolcapone Amine Glucuronide beta-glucuronidase
   H2O + Tolcapone Amine Glucuronide => D-glucuronate + Tolcapone Amine Derivative  (cytosol)
   Genes: 765071.3.858_56.peg

166. Tolcapone 3-Beta-D-Glucuronide beta-glucuronidase
   H2O + Tolcapone 3-Beta-D-Glucuronide => D-glucuronate + Tolcapone  (cytosol)
   Genes: 765071.3.858_56.peg

167. Tempol 1-O-Glucuronide And 4-O-Glucoside beta-glucuronidase
   H2O + Tempol 1-O-Glucuronide And 4-O-Glucoside => D-glucuronate + H+ + Tempol 4-O-Glucoside  (cytosol)
   Genes: 765071.3.858_56.peg

168. Tempol 4-O-Glucuronide beta-glucuronidase
   H2O + Tempol 4-O-Glucuronide => D-glucuronate + H+ + Tempol Hydroxylamine  (cytosol)
   Genes: 765071.3.858_56.peg

169. thiomethyl-sulphoxide-acetaminophen-glucuronide beta-glucuronidase
   H2O + thiomethyl-sulphoxide-acetaminophen-glucuronide => D-glucuronate + thiomethyl-sulphoxide-conjugate-acetaminophen  (cytosol)
   Genes: 765071.3.858_56.peg

170. Eltrombopag M3 (Glucuronide Conjugate) beta-glucuronidase
   2 S-Adenosyl-L-homocysteine + Eltrombopag M3 (Glucuronide Conjugate) + 4 H+ + 2 NADH => 2 S-Adenosyl-L-methionine + D-glucuronate + 2 NAD+ + Sb-611855 (Intermediate Of M3)  (cytosol)
   Genes: 765071.3.858_56.peg

171. glucuronide-conjugate of 3-methoxy-acetaminophen beta-glucuronidase
   S-Adenosyl-L-methionine + glucuronide-conjugate of 3-methoxy-acetaminophen + H2O => 3-methoxy-acetaminophen + S-Adenosyl-L-homocysteine + D-glucuronate + H+  (cytosol)
   Genes: 765071.3.858_56.peg